One subsystem of Path2Models BMID000000142698, a genome-scale metabolic model of Corynebacterium ulcerans 809: 30 reactions and 28 genes.
The model assigns no subsystems; reactions are grouped by the KEGG pathway of their KEGG reaction, so a group may be only a fragment of its pathway. Arrows are two-way because the pipeline did not curate directions.

- CoA + acetyl phosphate(2-) <=> acetyl-CoA(4-) + phosphate in the intracellular. acetyl-CoA:phosphate acetyltransferase (EC 2.3.1.8), encoded by pta [CULC809_01910].
- H2O + acetyl-CoA(4-) + 3-methyl-2-oxobutanoate <=> H(+) + CoA + (2S)-2-isopropylmalate(2-) in the intracellular. acetyl-CoA:3-methyl-2-oxobutanoate C-acetyltransferase (thioester-hydrolysing, carboxymethyl-forming) (EC 2.3.3.13, 4.1.3.12), encoded by leuA [CULC809_00210].
- CoA + pyruvate <=> acetyl-CoA(4-) + formate in the intracellular. Acetyl-CoA:formate C-acetyltransferase (EC 1.97.1.4, 2.3.1.54), encoded by CULC809_RS01535 [CULC809_00295] or lpdA [CULC809_00283] or CULC809_RS02680 [CULC809_00521] or aceE [CULC809_01582].
- H(+) + malonyl-CoA(5-) + ADP + phosphate <=> acetyl-CoA(4-) + ATP + bicarbonate in the intracellular. Acetyl-CoA:carbon-dioxide ligase (ADP-forming) (EC 6.4.1.2), encoded by CULC809_RS03335 [CULC809_00651] or CULC809_RS02700 [CULC809_00525].
- pyruvate + ATP + bicarbonate <=> H(+) + oxaloacetate + ADP + phosphate in the intracellular. Pyruvate:carbon-dioxide ligase (ADP-forming) (EC 6.4.1.1), encoded by CULC809_RS02685 [CULC809_00522] or CULC809_RS03135 [CULC809_00611].
- H(+) + oxaloacetate + GTP <=> CO(2) + GDP(2-) + phosphoenolpyruvate in the intracellular. GTP:oxaloacetate carboxy-lyase (adding GTP;phosphoenolpyruvate-forming) (EC 4.1.1.32), encoded by CULC809_RS10385 [CULC809_02025] or ppc [CULC809_01206].
- H(+) + H(+) + pyruvate + Thiamine diphosphate <=> CO(2) + 2-Hydroxyethyl-ThPP in the intracellular. pyruvate:thiamin diphosphate acetaldehydetransferase (decarboxylating) (EC 1.2.4.1, 2.2.1.6, 4.1.1.1), encoded by aceE [CULC809_01582] or CULC809_RS04795 [CULC809_00937] or ilvN [CULC809_00938] or lpdA [CULC809_00283] or CULC809_RS02680 [CULC809_00521].
- H(+) + [Dihydrolipoyllysine-residue acetyltransferase] S-acetyldihydrolipoyllysine + Thiamine diphosphate <=> 2-Hydroxyethyl-ThPP + Enzyme N6-(lipoyl)lysine in the intracellular. R03270 (EC 1.2.4.1), encoded by aceE [CULC809_01582] or lpdA [CULC809_00283] or CULC809_RS02680 [CULC809_00521].
- H(+) + NADH(2-) + Enzyme N6-(lipoyl)lysine <=> dihydrolipoylprotein + NAD(+) in the intracellular. enzyme N6-(dihydrolipoyl)lysine:NAD+ oxidoreductase (EC 1.8.1.4), encoded by lpdA [CULC809_00283] or CULC809_RS02680 [CULC809_00521] or sucB [CULC809_01538] or aceE [CULC809_01582].
- dihydrolipoylprotein + acetyl-CoA(4-) <=> CoA + [Dihydrolipoyllysine-residue acetyltransferase] S-acetyldihydrolipoyllysine in the intracellular. acetyl-CoA:enzyme N6-(dihydrolipoyl)lysine S-acetyltransferase (EC 2.3.1.12), encoded by lpdA [CULC809_00283] or CULC809_RS02680 [CULC809_00521] or aceE [CULC809_01582].
- H(+) + NADH(2-) + pyruvate <=> (S)-lactate + NAD(+) in the intracellular. (S)-Lactate:NAD+ oxidoreductase (EC 1.1.1.27), encoded by CULC809_RS01785 [CULC809_00347] or CULC809_RS10625 [CULC809_02073].
- 2 H(+) + pyruvate + 2 ferrocytochrome c <=> (S)-lactate + 2 ferricytochrome c in the intracellular. (S)-Lactate:ferricytochrome-c 2-oxidoreductase (EC 1.1.2.3), encoded by CULC809_RS01785 [CULC809_00347] or CULC809_RS10625 [CULC809_02073].
- pyruvate + (S)-malate <=> (S)-lactate + oxaloacetate in the intracellular. (S)-Lactate:oxaloacetate oxidoreductase (EC 1.1.99.7), encoded by CULC809_RS01785 [CULC809_00347] or CULC809_RS10625 [CULC809_02073].
- H(+) + CO(2) + phosphoenolpyruvate + IDP <=> ITP(3-) + oxaloacetate in the intracellular. ITP:oxaloacetate carboxy-lyase (adding ITP; phosphoenolpyruvate-forming) (EC 4.1.1.32, 4.1.1.49), encoded by CULC809_RS10385 [CULC809_02025] or ppc [CULC809_01206].
- H(+) + NADH(2-) + oxaloacetate <=> NAD(+) + (S)-malate in the intracellular. (S)-malate:NAD+ oxidoreductase (EC 1.1.1.299, 1.1.1.37, 1.1.1.38), encoded by CULC809_RS08580 [CULC809_01675].
- H2O + fumarate(2-) <=> (S)-malate in the intracellular. (S)-malate hydro-lyase (fumarate-forming) (EC 4.2.1.2), encoded by CULC809_RS04015 [CULC809_00781].
- H(+) + FAD + (S)-malate <=> H(+) + FADH2 + oxaloacetate in the intracellular. (S)-Malate:(acceptor) oxidoreductase (EC 1.1.5.4, 1.1.99.16), encoded by mqo [CULC809_01389].
- H(+) + oxaloacetate + phosphate <=> CO(2) + H2O + phosphoenolpyruvate in the intracellular. phosphate:oxaloacetate carboxy-lyase (adding phosphate;phosphoenolpyruvate-forming) (EC 4.1.1.31), encoded by ppc [CULC809_01206] or CULC809_RS10385 [CULC809_02025].
- H(+) + oxaloacetate <=> CO(2) + pyruvate in the intracellular. oxaloacetate carboxy-lyase (pyruvate-forming) (EC 1.1.1.38, 1.1.1.40, 4.1.1.-, 4.1.1.3), encoded by CULC809_RS03135 [CULC809_00611] or CULC809_RS02685 [CULC809_00522].
- H2O + pyruvate + Ubiquinone <=> CO(2) + acetate + Ubiquinol in the intracellular. pyruvate:ubiquinone oxidoreductase (EC 1.2.5.1), encoded by CULC809_RS09375 [CULC809_01820].
- acetyl phosphate(2-) + ADP <=> acetate + ATP in the intracellular. ATP:acetate phosphotransferase (EC 2.7.2.1, 2.7.2.15), encoded by CULC809_RS09790 [CULC809_01909].
- H2O + acetyl phosphate(2-) <=> H(+) + acetate + phosphate in the intracellular. Acetyl phosphate phosphohydrolase (EC 3.6.1.7), encoded by CULC809_RS07375 [CULC809_01437].
- acetyl phosphate(2-) + phosphate <=> diphosphate(3-) + acetate in the intracellular. diphosphate:acetate phosphotransferase (EC 2.7.2.12), encoded by CULC809_RS09790 [CULC809_01909].
- H(+) + CO(2) + reduced ferredoxin + acetyl-CoA(4-) <=> CoA + oxidized ferredoxin + pyruvate in the intracellular. pyruvate:ferredoxin 2-oxidoreductase (CoA-acetylating) (EC 1.2.7.-, 1.2.7.1), encoded by lpdA [CULC809_00283] or CULC809_RS01535 [CULC809_00295] or CULC809_RS02680 [CULC809_00521] or aceE [CULC809_01582].
- pyruvate + ATP <=> H(+) + ADP + phosphoenolpyruvate in the intracellular. ATP:pyruvate 2-O-phosphotransferase (EC 2.7.1.40), encoded by pyk [CULC809_01452] or ndk [CULC809_01670].
- pyruvate + ribonucleoside triphosphate <=> ribonucleoside diphosphate + phosphoenolpyruvate in the intracellular. NTP:pyruvate O2-phosphotransferase (EC 2.7.1.40), encoded by pyk [CULC809_01452].
- CO(2) + ADP + phosphoenolpyruvate <=> ATP + oxaloacetate in the intracellular. ATP:oxaloacetate carboxy-lyase (transphosphorylating;phosphoenolpyruvate-forming) (EC 4.1.1.49), encoded by ppc [CULC809_01206] or CULC809_RS10385 [CULC809_02025].
- H(+) + oxaloacetate + NADPH <=> NADP(+) + (S)-malate in the intracellular. (S)-malate:NADP+ oxidoreductase (EC 1.1.1.299, 1.1.1.82), encoded by CULC809_RS08580 [CULC809_01675].
- H2O + pyruvate + ATP <=> 2 H(+) + AMP + phosphoenolpyruvate + phosphate in the intracellular. ATP:pyruvate,water phosphotransferase (EC 2.7.9.2), encoded by pyk [CULC809_01452].
- succinate(2-) + Ubiquinone <=> Ubiquinol + fumarate(2-) in the intracellular. Succinate:ubiquinone oxidoreductase (EC 1.3.5.1), encoded by CULC809_RS01485 [CULC809_00285] or CULC809_RS01490 [CULC809_00286] or CULC809_RS01495 [CULC809_00287].

Genes: aceE, CULC809_RS04795, ilvN, lpdA, CULC809_RS02680, CULC809_RS01785, CULC809_RS10625, pyk, ndk, sucB, CULC809_RS10385, ppc, CULC809_RS04015, CULC809_RS08580, CULC809_RS02685, CULC809_RS03135, leuA, pta, CULC809_RS09790, CULC809_RS01535, mqo, CULC809_RS09375, CULC809_RS03335, CULC809_RS02700, CULC809_RS07375, CULC809_RS01485, CULC809_RS01490, CULC809_RS01495

Subsystem: Pyruvate metabolism